Model Exported from COBRA Toolbox (Porthmeus/MeMoMe): genome-scale metabolic model of an organism or community that the file does not name
File bacc_sp_cf_valid-sbml.xml in the GitHub repository Porthmeus/MeMoMe.

The model has 967 reactions, 977 metabolites and 0 genes. Metabolites by compartment: cytosol 873, extracellular space 93, compartment i 6, periplasm 5.

Subsystems (reactions, genes):
- (76.2) Fatty acid biosynthesis: 84, 0
- (31.1) / Purine / Pyrimidine: 31, 0
- (99) Debugging reactions: 29, 0
- (80) acylglycerol biosyntheis: O: 25, 0
- (80) diacylglycerol and triacylglycerol: 22, 0
- (96) Exchange Reaction- Amino acids: 20, 0
- (80) diacylglycerol and triacylglycerol: pa: 19, 0
- (95) Transporter- Amino acid via ABC: 18, 0
- (95) Transporter- Amino acid: 18, 0
- (01) Glycolysis / Gluconeogenesis: 16, 0
- (50) Glutathione: glutathione degradation: 15, 0
- (64) Other sugars: 15, 0
- (71) Isoprenoids: mevalonate pathway I: 15, 0
- (95) Transporter: 15, 0
- Lipopolysaccharide biosynthesis: 14, 0
- (95) Transporter- Metals: 14, 0
- (02) Pyruvate Metabolism: 13, 0
- (96) Exchange Reaction- Metals: 12, 0
- (05.2) Pentose Phosphate Pathway: Non-oxidative: 11, 0
- (77) Fatty acid activation: 11, 0
- (80) acylglycerol biosyntheis: t: 11, 0
- (95) Transporter- Organic acids: 11, 0
- (96) Exchange Reaction- Organic acids: 11, 0
- (03) Citrate cycle (TCA cycle): 10, 0
- (13.2) L-lysine degradation (to accoa): 10, 0
- (19) L-histidine biosynthesis: 10, 0
- (70) UDP-N-acetyl-D-glucosamine biosynthesis II: 10, 0
- (81) Peptidoglycan 3: 10, 0
- (96) Exchange Reaction- Vitamins: 10, 0
- (16) Arginine biosynthesis: 9, 0
- (81) cardiolipin: 9, 0
- (95) Transporter- D-Amino acid: 9, 0
- (18.3) Glycine, serine, threonine: 8, 0
- (42) Vitamin B3: Nicotinate and nicotinamide: 8, 0
- (81) Peptidoglycan: 8, 0
- Reactions with no subsystem: 8, 0
- (96) Exchange Reaction- Inorganics: 8, 0
- deadend: 8, 0
- (00) Biomass- Composite reactions: 7, 0
- (20) Aromatics: Phenylalanine, Tyrosine and Trytophan Biosynthesis: 7, 0
- (43) Vitamin B6: 7, 0
- (46) Vitamin B9: 6-hydroxymethyl-dihydropterin diphosphate biosynthesis I: 7, 0
- (80) diacylglycerol and triacylglycerol biosynthesis: 7, 0
- (02.8.1) Glycerol Metabolism: 6, 0
- (12.1) Branched Amino acids: L-leucine biosynthesis: 6, 0
- (17) Threonine and isoleucine biosynthesis: 6, 0
- (17.4.1) L-isoleucine biosynthesis I (from threonine): 6, 0
- (31) Purine Nucleotide Biosynthesis: inosine-5&apos: 6, 0
- -phosphate biosynthesis I: 6, 0
- (31.1) Purine Nucleotide Biosynthesis: adenosine ribonucleotides de novo biosynthesis: 6, 0
- (43) Vitamin B5: phosphopantothenate biosynthesis I: 6, 0
- (46) Vitamin B9: tetrahydrofolate biosynthesis: 6, 0
- (75) 1,4-dihydroxy-6-naphthoate biosynthesis I: 6, 0
- succinate fermentation to propanoate I: 5, 0
- Lysine biosynthesis (from threonine): 5, 0
- (19) L-histidine degradation: 5, 0
- (31) Purine Nucleotide Biosynthesis: 5-aminoimidazole ribonucleotide biosynthesis I: 5, 0
- (32) Pyrimidine Nucleotide Biosynthesis: pyrimidine deoxyribonucleotides de novo biosynthesis III: 5, 0
- (43) Vitamin B5: coenzyme A biosynthesis I: 5, 0
- oligosaccharide coenzyme: 5, 0
- (74) Heme: tetrapyrrole biosynthesis II (from glycine): 5, 0
- Peptidoglycan: 5, 0
- (95) Transporter- Inorganics: 5, 0
- Phospholipids: 5, 0
- (04) ETC- NfnAB: 4, 0
- (05.2) Pentose Phosphate Pathway: oxidative: 4, 0
- (12) Branched Amino acids: Leucine and Valine Biosynthesis: 4, 0
- (12.2.1) Valine, leucine and isoleucine degradation (unverified side activity): 4, 0
- (16.1) Arginine / proline: 4, 0
- (32) Pyrimidine Nucleotide Biosynthesis: UMP biosynthesis: 4, 0
- (42) Vitamin B3: 4, 0
- (43) Vitamin B7: Biotin: 4, 0
- (46) Vitamin B9: 4, 0
- THF: 4, 0
- (81) cardiolipin biosynthesis II: 4, 0
- (95) Transporter- Vitamins: 4, 0
- (10) Glutamate and glutamine metabolism: 3, 0
- (18.2) Glycine biosynthesis I: 3, 0
- (20.2.1) Aromatics: Tyrosine biosynthesis: 3, 0
- (20.3.1) L-tryptophan biosynthesis: 3, 0
- (22.1.2) L-cysteine: 3, 0
- (22.2.2) L-methionine degradation: 3, 0
- (31.2) Purine Nucleotides Degradation: adenine and adenosine salvage III: 3, 0
- (31.3) Purine Nucleotide Biosynthesis: guanosine ribonucleotides de novo biosynthesis: 3, 0
- (31.3) Purine Nucleotides Degradation: purine deoxyribonucleosides degradation I: 3, 0
- (32.2) Pyrimidine Nucleotide Degradation: 3, 0
- (32.3) Pyrimidine Metabolism: pyrimidine deoxyribonucleotides de novo biosynthesis I: 3, 0
- (46) Vitamin B9: Folate: 3, 0
- (81) Peptidoglycan 5: 3, 0
- (95) Transporter: Inorganics: 3, 0
- (96) Exchange Reaction: 3, 0
- Exchange and demand reactions: 3, 0
- Vitamins: 3, 0
- (04) ETC- Rnf complex: 2, 0
- (04) ETC: Complex IV: 2, 0
- (04.1) Redox and phosphate metabolsim: 2, 0
- (06) Glyoxalate Metabolism: 2, 0
- (07) Succinate Bypass: 2, 0
- (09) propanoyl-CoA: 2, 0
- Valine degradation (partial): 2, 0
- Leucine degradation (partial): 2, 0
- (16.1) Arginine degradation: 2, 0
- (14) L-proline biosynthesis/degradation: 2, 0
- (18) Serine biosynthesis: 2, 0
- (20.1.1) Aromatics: Phenalanine biosynthesis: 2, 0
- (22.1.1) L-cysteine biosynthesis I: 2, 0
- (22.1.1) L-cysteine biosynthesis: 2, 0
- (31.2) Purine Nucleotides Degradation: adenosine nucleotides degradation I: 2, 0
- (31.2) Purine Nucleotides Degradation: xanthine and xanthosine salvage: 2, 0
- (31.3) Purine Nucleotide Biosynthesis: guanosine deoxyribonucleotides de novo biosynthesis I: 2, 0
- (31.3) Purine Nucleotides Degradation: Guanosine degradation III: 2, 0
- (32.2) Pyrimidine Nucleotide Degradation: pyrimidine ribonucleosides salvage I: 2, 0
- (32.3) Pyrimidine Nucleotide Degradation: pyrimidine ribonucleosides salvage I: 2, 0
- (41) Vitamin B2: flavin biosynthesis III (fungi): 2, 0
- (42) Vitamin B3: NAD salvage pathway I: 2, 0
- (46) Vitamin B9: formate assimilation into 5,10-methylenetetrahydrofolate: 2, 0
- (71) Isoprenoids: 2, 0
- (72) Glycosylation: GDP-mannose biosynthesis: 2, 0
- (00) Biomass: 1, 0
- (00) Biomass: Non-growth associated maintenance: 1, 0
- (01.1) Gluconeogenesis: 1, 0
- (02.8.2) Methylglyoxal Metabolism: 1, 0
- (04) ETC- NfnAB or HydABC: 1, 0
- (04) ETC- hydrogenase - HndABCD: 1, 0
- (04) ETC- hydrogenase - Fe: 1, 0
- (04) ETC- FHL: 1, 0
- (04) ETC- Nqr complex: 1, 0
- (04) ETC: Nrf complex: 1, 0
- dimutase: 1, 0
- (04) ETC: ATP synthease: 1, 0
- (99) dead-end: 1, 0
- (08) Acetoacetate degradation: 1, 0
- (11) Alanine metabolism: 1, 0
- (12) Branched Amino acids- Leucine and Valine Biosynthesis: 1, 0
- (12.2) Branched Amino acids: Valine: 1, 0
- (15.1) L-aspartate biosynthesis: 1, 0
- (15.1.2) L-aspartate degradation: 1, 0
- (16.1) Proline biosynthesis (from ornithine): 1, 0
- (14) L-proline degradation: 1, 0
- (16) Arginine degradation: 1, 0
- Asparagine biosynthesis: 1, 0
- asparate degradation: 1, 0
- (17.3) threonine degradation: 1, 0
- (18.1) Serine degradation: 1, 0
- (20) Aromatics: Phenylalanine and Tyrosine Biosynthesis: 1, 0
- (20.3.1) L-tryptophan degradation: 1, 0
- cystathionine: 1, 0
- (31.2) Purine Nucleotides Degradation: adenine and adenosine salvage: 1, 0
- (31.2) Purine Nucleotides Degradation: adenosine nucleotides degradation II: 1, 0
- (31.3) Purine Nucleotides Degradation: 1, 0
- (31.3) Purine Nucleotides Degradation: guanine and guanosine salvage II: 1, 0
- (32) Pyrimidine Nucleotide Biosynthesis: pyrimidine deoxyribonucleotides de novo biosynthesis: 1, 0
- (32) Pyrimidine Nucleotide Biosynthesis- pyrimidine deoxyribonucleotides de novo biosynthesis III: 1, 0
- (32.1) Pyrimidine Nucleotide Biosynthesis: UTP and CTP de novo biosynthesis: 1, 0
- (32.2) Pyrimidine Nucleotide Degradation: pyrimidine deoxyribonucleosides salvage: 1, 0
- (32.2) Pyrimidine Nucleotide Degradation: pyrimidine nucleobases salvage I: 1, 0
- (32.2) Pyrimidine Nucleotide Degradation: UTP and CTP dephosphorylation I: 1, 0
- (32.3) Pyrimidine Nucleotide Biosynthesis: CMP phosphorylation: 1, 0
- (32.3) Pyrimidine Nucleotide Biosynthesis: UTP and CTP de novo biosynthesis: 1, 0
- (32.3) Pyrimidine Nucleotide Biosynthesis: UTP and CTP dephosphorylation I: 1, 0
- (32.3) Pyrimidine Nucleotide Degradation: 1, 0
- (32.3) Pyrimidine Nucleotide Degradation: pyrimidine deoxyribonucleosides salvage: 1, 0
- (32.3) Pyrimidine Nucleotide Degradation: pyrimidine deoxyribonucleotides biosynthesis from CTP: 1, 0
- (32.3) Pyrimidine Nucleotide Degradation: pyrimidine ribonucleosides salvage II: 1, 0
- (40) Vitamin B1: thiamine salvage IV (yeast): 1, 0
- (43) Vitamin B5: acyl carrier protein metabolism: 1, 0
- (09) beta-Alanine metabolism: 1, 0
- (47) Vitamin 10: 4-aminobenzoate biosynthesis: 1, 0
- (48) Vitamin K1: 1, 0
- (51) Thioredoxin pathway: 1, 0
- (62) D-galactose degradation I (Leloir pathway): 1, 0
- (63) Tagatose degradation: 1, 0
- (68) UDP-glucose biosynthesis: 1, 0
- (75) Menaquinone biosynthesis: 1, 0
- 2-carboxy-1,4-naphthoquinol biosynthesis: 1, 0
- (80.3) CDP-diacylglycerol biosynthesis I: 1, 0
- (80) diacylglycerol and triacylglycerol- pa: 1, 0
- pg: 1, 0
- (94) pseudouridine degradation: 1, 0
- (96) Exchange Reaction- Alcohols: 1, 0
- adenosyl degradation: 1, 0
- Degradation/Utilization/Assimilation: 1, 0
- glycogen: 1, 0
- Other systems: 1, 0
- Peptide: 1, 0
- thiamine: 1, 0
- (94) tRNA charging: Negative charged: 1, 0
- (94) tRNA charging- Arg: 1, 0
- (94) tRNA charging- His: 1, 0
- (94) tRNA charging- Lys: 1, 0
- (94) tRNA charging- Asp: 1, 0
- (94) tRNA charging- Glu: 1, 0
- (94) tRNA charging- Ser: 1, 0
- (94) tRNA charging- Thr: 1, 0
- (94) tRNA charging- Asn: 1, 0
- (94) tRNA charging- Gln: 1, 0
- (94) tRNA charging- Cys: 1, 0
- (94) tRNA charging- Gly: 1, 0
- (94) tRNA charging- Pro: 1, 0
- (94) tRNA charging- Ala: 1, 0
- (94) tRNA charging- Val: 1, 0
- (94) tRNA charging- Ile: 1, 0
- (94) tRNA charging- Leu: 1, 0
- (94) tRNA charging- Met: 1, 0
- (94) tRNA charging- Phe: 1, 0
- (94) tRNA charging- Tyr: 1, 0
- (94) tRNA charging- Trp: 1, 0

Biomass reaction test11111: 60 ATP + 60 H2O + 0.5 Protein 1 gDW + 0.05 PG 1 gDW + 0.25 Peptidoglycan 1 gDW + 0.05 DNA 1 gDW + 0.1 RNA gDW => 60 H+ + 60 ADP + 60 Phosphate + Biomass

Biomass reaction 1 gDW protein, based on bsu, simple: 0.4588 L-Threonine + 1.7587 Glycine + 0.3646 L-Arginine + 0.2218 L-Methionine + 1.2437 L-Alanine + 0.3882 L-Glutamate + 0.3936 L-Aspartate + 0.5021 L-Lysine + 0.4421 L-Serine + 0.4147 L-Proline + 0.1627 L-Cysteine + 0.3881 L-Glutamine + 0.741 L-Leucine + 0.1725 L-Tyrosine + 0.3936 L-Asparagine + 0.4773 L-Isoleucine + 0.2421 L-Phenylalanine + 0.1323 L-Histidine + 0.0598 L-Tryptophan + 0.7785 L-Valine => 0.0848 H+ + 8.7362 H2O + Protein 1 gDW